Organism: Saccharomyces cerevisiae
Category: Metabolite Pathway / Metabolic

Description:
The biosynthesis of cardiolipin (CL) begins in the endoplasmic reticulum. Glycerone phosphate interacts with an NADPH resulting in the release of NADP and glycerol 3-phosphate. Glycerol 3-phosphate reacts with glycerol-3-phosphate O-acyltransferase resulting in the release of 1-acyl-sn-glycerol 3-phosphate (lysophosphatidic acid or LysoPA). The resulting compound reacts with an acyl-CoA via lysophosphatidate acyltransferase, resulting in the release of a phosphatidic acid (PA or 1,2-diacyl-sn-glycerol 3-phosphate). Phosphatidic acid is transported to the mitochondrial outer membrane. Once in, it gets transported into the mitochondrial inner membrane. The phosphatidic acid reacts with cytidine triphosphate through a phosphatidate cytidyltransferase resulting in the release of a CDP-diacylglycerol (CDP-DG). The resulting compound reacts with a glycerol 3-phosphate through a CDP-diacylglycerol-glycerol-3-phosphate 3-phosphatidyltransferase resulting in the release of cytidine monophosphate and phosphatidylglycerophosphate (PGP). PGP reacts with phosphatidylglycerophosphatase GEP4 resulting in the release of phosphatidylglycerol (PG). PG reacts with a CDP-DG through a cardiolipin synthase resulting in the release of CL and cytidine monophosphate. Cardiolipin remodelling begins with the removal of an acyl chain to form 1-monolysocardiolipin (1-MLCL) via the lipase Cld1p. This is followed by the enzyme Taz1p transferring an acyl chain from a phospholipid (e.g. phosphatidylcholine) to reform cardiolipin.

Proteins:
Glycerol-3-phosphate O-acyltransferase 2 (GPT2, P36148); Glycerol-3-phosphate O-acyltransferase 1 (SCT1, P32784); acyl-CoA:lyso-phospholipid acyltransferase (ALE1, Q08548); Probable 1-acyl-sn-glycerol-3-phosphate acyltransferase (SLC1, P33333); Lipase 4 (TGL4, P36165); Lysophosphatidic acid:oleoyl-CoA acyltransferase 1 (LOA1, Q06508); Lipase 5 (TGL5, Q12043); CDP-diacylglycerol--glycerol-3-phosphate 3-phosphatidyltransferase (PGS1, P25578); Phosphatidate cytidylyltransferase, mitochondrial (TAM41, P53230); Phosphatidylglycerophosphatase GEP4, mitochondrial (GEP4, P38812); Protein UPS1, mitochondrial (UPS1, Q05776); Mitochondrial distribution and morphology protein 34 (MDM34, P53083); Phosphatidate cytidylyltransferase (CDS1, P38221); Mitochondrial distribution and morphology protein 35 (MDM35, O60200); Maintenance of mitochondrial morphology protein 1 (MMM1, P41800); Mitochondrial distribution and morphology protein 10 (MDM10, P18409); Mitochondrial distribution and morphology protein 12 (MDM12, Q92328); Cardiolipin synthase (CMP-forming) (CRD1, Q07560); lipase Cldp1 (CENPK1137D_3078, N1P9W4); transacylase Taz1p (CENPK1137D_1833, N1NWI7)

Metabolites:
(2E)-Hexadecenoyl-CoA; 1-MLCL(0:0/16:0/16:0/16:0); 1-palmitoylglycerol 3-phosphate; 2-MLCL(16:0/16:0/16:0/0:0); CDP-DG(14:0/14:0); CDP-DG(16:0/16:0); CL(14:0/14:0/20:1(13Z)/22:1(11Z)); Coenzyme A; Cytidine monophosphate; Cytidine triphosphate; Glycerol 3-phosphate; Glycerone phosphate; Hydrogen Ion; NADP; NADPH; PA(14:0/14:0); PG(14:0/14:0); PGP(14:0/14:0); Palmityl-CoA; Phosphate; Pyrophosphate; Water

Reactions:
1. Hydrogen Ion + Glycerone phosphate + NADPH => NADP + Glycerol 3-phosphate
2. (2E)-Hexadecenoyl-CoA + Glycerol 3-phosphate => Coenzyme A + 1-palmitoylglycerol 3-phosphate; enzyme: Glycerol-3-phosphate O-acyltransferase (GPT2, SCT1)
3. Palmityl-CoA + 1-palmitoylglycerol 3-phosphate => Coenzyme A + PA(14:0/14:0); enzyme: oleoyl-CoA: lysophosphatidate acyltransferase (LOA1, ALE1, TGL4, SLC1, TGL5)
4. Transport: PA(14:0/14:0) [Mitochondrial Outer Membrane] => PA(14:0/14:0) [Inner Membrane]; transporter: Ups1/Mdm35p heterodimer (UPS1, MDM35)
5. Transport: PA(14:0/14:0) [Endoplasmic Reticulum] => PA(14:0/14:0) [Mitochondrial Outer Membrane]; transporter: ERMES COMPLEX (MMM1, MDM12, MDM10, MDM34)
6. PA(14:0/14:0) + Cytidine triphosphate + Hydrogen Ion => CDP-DG(14:0/14:0) + Pyrophosphate; enzyme: Phosphatidate cytidylyltransferase (CDS1, TAM41); EC 2.7.7.41
7. CDP-DG(14:0/14:0) + Glycerol 3-phosphate => Cytidine monophosphate + Hydrogen Ion + PGP(14:0/14:0); enzyme: CDP-diacylglycerol--glycerol-3-phosphate 3-phosphatidyltransferase (PGS1); EC 2.7.8.5
8. Water + PGP(14:0/14:0) => PG(14:0/14:0) + Phosphate; enzyme: Phosphatidylglycerophosphatase GEP4, mitochondrial (GEP4); EC 3.1.3.27
9. PG(14:0/14:0) + CDP-DG(16:0/16:0) => Cytidine monophosphate + Hydrogen Ion + CL(14:0/14:0/20:1(13Z)/22:1(11Z)); enzyme: Cardiolipin synthase (CMP-forming) (CRD1); EC 2.7.8.41
10. CL(14:0/14:0/20:1(13Z)/22:1(11Z)) => CL(14:0/14:0/20:1(13Z)/22:1(11Z)) (the change is not specified)
11. CL(14:0/14:0/20:1(13Z)/22:1(11Z)) => 1-MLCL(0:0/16:0/16:0/16:0); enzyme: lipase Cldp1 (CENPK1137D_3078)
12. 1-MLCL(0:0/16:0/16:0/16:0) => 2-MLCL(16:0/16:0/16:0/0:0)
13. 2-MLCL(16:0/16:0/16:0/0:0) => 2-MLCL(16:0/16:0/16:0/0:0) (the change is not specified)
14. 2-MLCL(16:0/16:0/16:0/0:0) => CL(14:0/14:0/20:1(13Z)/22:1(11Z)); enzyme: transacylase Taz1p (CENPK1137D_1833)

References:
PMID 8196651, PMID 7961476, PMID 15210723, PMID 7476212, PMID 8789261, PMID 9169874, PMID 11544256, PMID 8196765, PMID 24374639, PMID 7608137, PMID 1332308, PMID 8972579, PMID 8203164

Pathway: Cardiolipin Biosynthesis CL(14:0/14:0/20:1(13Z)/22:1(11Z)) (SMP0007405, PW008263)